A KEGG organism pathway
Organism: Novosphingobium sp. BL-52-GroH (Prokaryotes > Bacteria > Alphaproteobacteria > Novosphingobium)
Derived from the reference map by orthology, which does not show that the pathway is active here.
Only part of this genome's gene assignments is listed here.

Reactions:
Perillyl aldehyde => Perillic acid. Perillyl aldehyde + H2O + NAD+ <=> Perillic acid + NADH + H+ (R06366, EC 1.2.1.3). Catalysed by aldehyde dehydrogenase (NAD+): ACFFDA_08310, ACFFDA_13145, ACFFDA_24150.

The pathway described above: Limonene and pinene degradation - Novosphingobium sp. BL-52-GroH
KEGG pathway novb00903
Class: Metabolism > Metabolism of terpenoids and polyketides
